gamma-linolenate biosynthesis II (animals) in Citrus sinensis
Subsystem of Citrus_sinensis_SEED_model (dengxiao01/model_contorl), a genome-scale metabolic model of Citrus sinensis. It holds 3 reactions and 6 genes.
The model file names no subsystems; reactions are grouped by the subsystem or pathway that their identifiers have in BiGG, VMH, KEGG or MetaCyc, so a group may be only a fragment of its pathway.

reaction | equation | compartment | EC | gene rule | PMID
rxn25762_d0: RXN-9673 | ATP + CoA + Linoleate → PPi + AMP + Linoleoyl-CoA | stroma_0 | 6.2.1.3 | orange1.1g005468m or orange1.1g006047m or orange1.1g005874m or orange1.1g005406m or orange1.1g005867m or orange1.1g004568m | -
rxn25762_r0: RXN-9673 | ATP + CoA + Linoleate → PPi + AMP + Linoleoyl-CoA | endoplasmic_Reticulum_0 | 6.2.1.3 | orange1.1g005468m or orange1.1g006047m or orange1.1g005874m or orange1.1g005406m or orange1.1g005867m or orange1.1g004568m | -
rxn25762_x0: RXN-9673 | ATP + CoA + Linoleate → PPi + AMP + Linoleoyl-CoA | peroxisome_0 | 6.2.1.3 | orange1.1g005468m or orange1.1g006047m or orange1.1g005874m or orange1.1g005406m or orange1.1g005867m or orange1.1g004568m | -